One subsystem of Model Exported from COBRA Toolbox (emilpaulitz/PCM), a genome-scale metabolic model of an organism or community that the file does not name: 12 reactions and 7 genes.

reaction | equation | compartment | EC | gene rule | PMID
G1P adenylyltransferase | Adenosine 5-triphosphate + H+, proton + Glucose 1-phosphate => Diphosphate, Pyrophosphate + ADP-Glucose | chloroplast | 2.7.7.27 | ATAre_2_1G14430 and At1g27680 | -
G1P adenylyltransferase | Adenosine 5-triphosphate + H+, proton + Glucose 1-phosphate => Diphosphate, Pyrophosphate + ADP-Glucose | chloroplast | 2.7.7.27 | ATAre_2_1G14430 and ATAre_2_2G21420 | -
G1P adenylyltransferase | Adenosine 5-triphosphate + H+, proton + Glucose 1-phosphate => Diphosphate, Pyrophosphate + ADP-Glucose | chloroplast | 2.7.7.27 | ATAre_2_1G14430 and ATAre_2_5G26670 | -
G1P adenylyltransferase | Adenosine 5-triphosphate + H+, proton + Glucose 1-phosphate => Diphosphate, Pyrophosphate + ADP-Glucose | chloroplast | 2.7.7.27 | At1g27680 and ATAre_2_5G46860 | -
G1P adenylyltransferase | Adenosine 5-triphosphate + H+, proton + Glucose 1-phosphate => Diphosphate, Pyrophosphate + ADP-Glucose | chloroplast | 2.7.7.27 | ATAre_2_2G21420 and ATAre_2_5G46860 | -
G1P adenylyltransferase | Adenosine 5-triphosphate + H+, proton + Glucose 1-phosphate => Diphosphate, Pyrophosphate + ADP-Glucose | chloroplast | 2.7.7.27 | ATAre_2_5G26670 and ATAre_2_5G46860 | -
Phosphoglucomutase | beta-D-glucose 6-phosphate => Glucose 1-phosphate | chloroplast | 5.4.2.2 | ATAre_2_5G50170 | -
Phosphoglucomutase (reversible) | Glucose 1-phosphate => beta-D-glucose 6-phosphate | chloroplast | 5.4.2.2 | ATAre_2_5G50170 | -
alpha-D-glucose 1,6-phosphomutase | 2 H+, proton + Glucose 1-phosphate => D-Glucose 6-phosphate | chloroplast | 5.4.2.2 | ATAre_2_5G50170 | -
alpha-D-glucose 1,6-phosphomutase (reversible) | D-Glucose 6-phosphate => 2 H+, proton + Glucose 1-phosphate | chloroplast | 5.4.2.2 | ATAre_2_5G50170 | -
alpha-D-Glucose 6-phosphate ketol-isomerase | alpha-D-Glucose 6-phosphate => D-Fructose 6-phosphate | chloroplast | 5.3.1.9 | ATAre_2_4G31440 | -
alpha-D-Glucose 6-phosphate ketol-isomerase (reversible) | D-Fructose 6-phosphate => alpha-D-Glucose 6-phosphate | chloroplast | 5.3.1.9 | ATAre_2_4G31440 | -

Subsystem: MetaCyc:starch biosynthesis